Pathway: Biosynthesis of nucleotide sugars - Hymenobacter tibetensis
KEGG pathway htb01250
Organism: Hymenobacter tibetensis (Prokaryotes > Bacteria > Bacteroidota > Hymenobacter)
The steps and any description are KEGG's general ones. This genome's genes are matched to them by orthology.
Class: Pathway map

## ADP-LDmanHep biosynthesis, sedoheptulose-7P => ADP-LDmanHep (module M00064, complete in this genome)
Step 1: Sedoheptulose 7-phosphate <=> D-glycero-beta-D-manno-Heptose 7-phosphate (R05645, EC 5.3.1.28). Catalysed by D-sedoheptulose 7-phosphate isomerase: lpcA (MTX78_00870).
Step 2: D-glycero-beta-D-manno-Heptose 7-phosphate => D-glycero-beta-D-manno-Heptose 1,7-bisphosphate. ATP + D-glycero-beta-D-manno-Heptose 7-phosphate <=> ADP + D-glycero-beta-D-manno-Heptose 1,7-bisphosphate (R05646, EC 2.7.1.167). Catalysed by D-glycero-beta-D-manno-heptose-7-phosphate kinase: MTX78_00875.
Step 3: D-glycero-beta-D-manno-Heptose 1,7-bisphosphate => D-glycero-beta-D-manno-Heptose 1-phosphate. D-glycero-beta-D-manno-Heptose 1,7-bisphosphate + H2O <=> D-glycero-beta-D-manno-Heptose 1-phosphate + Orthophosphate (R05647, EC 3.1.3.82). Catalysed by D-glycero-D-manno-heptose 1,7-bisphosphate phosphatase: MTX78_16260.
Step 4: D-glycero-beta-D-manno-Heptose 1-phosphate => ADP-D-glycero-beta-D-manno-heptose. ATP + D-glycero-beta-D-manno-Heptose 1-phosphate <=> Diphosphate + ADP-D-glycero-beta-D-manno-heptose (R05644, EC 2.7.7.70). Catalysed by D-glycero-beta-D-manno-heptose 1-phosphate adenylyltransferase: rfaE2 (MTX78_00160).
Step 5: ADP-D-glycero-beta-D-manno-heptose <=> ADP-L-glycero-beta-D-manno-heptose (R05176, EC 5.1.3.20). Catalysed by ADP-L-glycero-D-manno-heptose 6-epimerase: rfaD (MTX78_16430).

## CMP-KDO biosynthesis, ribulose-5P => CMP-KDO (module M00063, complete in this genome)
Step 1: D-Ribulose 5-phosphate => D-Arabinose 5-phosphate. D-Arabinose 5-phosphate <=> D-Ribulose 5-phosphate (R01530, EC 5.3.1.13). Catalysed by arabinose-5-phosphate isomerase: MTX78_18430.
Step 2: D-Arabinose 5-phosphate => 3-Deoxy-D-manno-octulosonate 8-phosphate. 3-Deoxy-D-manno-octulosonate 8-phosphate + Orthophosphate <=> Phosphoenolpyruvate + D-Arabinose 5-phosphate + H2O (R03254, EC 2.5.1.55). Catalysed by 2-dehydro-3-deoxyphosphooctonate aldolase (KDO 8-P synthase): kdsA (MTX78_16915).
Step 3: 3-Deoxy-D-manno-octulosonate 8-phosphate => 3-Deoxy-D-manno-octulosonate. 3-Deoxy-D-manno-octulosonate 8-phosphate + H2O <=> 3-Deoxy-D-manno-octulosonate + Orthophosphate (R03350, EC 3.1.3.45). Catalysed by 3-deoxy-D-manno-octulosonate 8-phosphate phosphatase (KDO 8-P phosphatase): MTX78_02980.
Step 4: 3-Deoxy-D-manno-octulosonate => CMP-3-deoxy-D-manno-octulosonate. CTP + 3-Deoxy-D-manno-octulosonate <=> Diphosphate + CMP-3-deoxy-D-manno-octulosonate (R03351, EC 2.7.7.38). Catalysed by 3-deoxy-manno-octulosonate cytidylyltransferase (CMP-KDO synthetase): kdsB (MTX78_13130).

## dTDP-L-Rha biosynthesis, Glc-1P => dTDP-L-Rha (module M00793, complete in this genome)
Step 1: D-Glucose 1-phosphate => dTDP-glucose. dTTP + D-Glucose 1-phosphate <=> Diphosphate + dTDP-glucose (R02328, EC 2.7.7.24). Catalysed by glucose-1-phosphate thymidylyltransferase: MTX78_01780, MTX78_20295, rfbA (MTX78_21665).
Step 2: dTDP-glucose => dTDP-4-oxo-6-deoxy-D-glucose. dTDP-glucose <=> dTDP-4-oxo-6-deoxy-D-glucose + H2O (R06513, EC 4.2.1.46). Catalysed by dTDP-glucose 4,6-dehydratase: MTX78_04860, rfbB (MTX78_21675).
Step 3: dTDP-4-oxo-6-deoxy-D-glucose <=> dTDP-4-dehydro-beta-L-rhamnose (R06514, EC 5.1.3.13). Catalysed by dTDP-4-dehydrorhamnose 3,5-epimerase: rfbC (MTX78_05335), rfbC (MTX78_20770).
Step 4: dTDP-4-dehydro-beta-L-rhamnose => dTDP-L-rhamnose. dTDP-L-rhamnose + NADP+ <=> dTDP-4-dehydro-beta-L-rhamnose + NADPH + H+ (R02777, EC 1.1.1.133). Catalysed by dTDP-4-dehydrorhamnose reductase: rfbD (MTX78_04085), MTX78_18510, MTX78_19185, MTX78_19190.

## UDP-GalNAcA biosynthesis, UDP-GlcNAc => UDP-GalNAcA (module M01036, complete in this genome)
Step 1: UDP-N-acetyl-alpha-D-glucosamine => UDP-N-acetyl-2-amino-2-deoxy-D-glucuronate. UDP-N-acetyl-alpha-D-glucosamine + 2 NAD+ + H2O <=> UDP-N-acetyl-2-amino-2-deoxy-D-glucuronate + 2 NADH + 2 H+ (R00421, EC 1.1.1.136). Catalysed by UDP-N-acetyl-D-glucosamine/UDP-N-acetyl-D-galactosamine dehydrogenase: MTX78_21685.
Step 2: UDP-N-acetyl-2-amino-2-deoxy-D-glucuronate <=> UDP-N-acetyl-D-galactosaminuronic acid (R08706, EC 5.1.3.45). Catalysed by UDP-N-acetylglucosamine/UDP-N-acetyl-alpha-D-glucosaminouronate 4-epimerase: MTX78_21670.
Step 3: From the substrate of step 1: UDP-N-acetyl-alpha-D-glucosamine <=> UDP-N-acetyl-D-galactosamine (R00418, EC 5.1.3.7). Catalysed by UDP-N-acetylglucosamine/UDP-N-acetyl-alpha-D-glucosaminouronate 4-epimerase: MTX78_21670.
Step 4: UDP-N-acetyl-D-galactosamine => UDP-N-acetyl-D-galactosaminuronic acid. UDP-N-acetyl-D-galactosamine + 2 NAD+ + H2O <=> UDP-N-acetyl-D-galactosaminuronic acid + 2 NADH + 2 H+ (R06894, EC 1.1.1.-). Catalysed by UDP-N-acetyl-D-glucosamine/UDP-N-acetyl-D-galactosamine dehydrogenase: MTX78_21685.

## dTDP-D-Fuc4NAc biosynthesis, Glc-1P => dTDP-D-Fuc4NAc (module M01025, complete in this genome)
Step 1: D-Glucose 1-phosphate => dTDP-glucose. Reaction R02328 (MTX78_01780, MTX78_20295, rfbA), as in step 1 of module M00793.
Step 2: dTDP-glucose => dTDP-4-oxo-6-deoxy-D-glucose. Reaction R06513 (MTX78_04860, rfbB), as in step 2 of module M00793.
Step 3: dTDP-4-oxo-6-deoxy-D-glucose => dTDP-4-amino-4,6-dideoxy-D-galactose. dTDP-4-amino-4,6-dideoxy-D-galactose + 2-Oxoglutarate <=> dTDP-4-oxo-6-deoxy-D-glucose + L-Glutamate (R04438, EC 2.6.1.59). Catalysed by dTDP-4-amino-4,6-dideoxygalactose transaminase: rffA (MTX78_05275).
Step 4: dTDP-4-amino-4,6-dideoxy-D-galactose => dTDP-4-acetamido-4,6-dideoxy-alpha-D-galactose. Acetyl-CoA + dTDP-4-amino-4,6-dideoxy-D-galactose <=> CoA + dTDP-4-acetamido-4,6-dideoxy-alpha-D-galactose (R10142, EC 2.3.1.210). Catalysed by dTDP-4-amino-4,6-dideoxy-D-galactose acyltransferase: MTX78_04870.

## GDP-Man biosynthesis, Fru-6P => GDP-Man (module M01000, complete in this genome)
Step 1: D-Fructose 6-phosphate <=> D-Mannose 6-phosphate. D-Mannose 6-phosphate <=> D-Fructose 6-phosphate (R00772, EC 5.3.1.8). Catalysed by mannose-6-phosphate isomerase: MTX78_21280.
Step 2: D-Mannose 6-phosphate <=> D-Mannose 1-phosphate (R01818, EC 5.4.2.8). Catalysed by phosphomannomutase: glmM (MTX78_02425).
Step 3: D-Mannose 1-phosphate => GDP-mannose. GTP + D-Mannose 1-phosphate <=> Diphosphate + GDP-mannose (R00885, EC 2.7.7.13). Catalysed by mannose-1-phosphate guanylyltransferase: MTX78_18425.

## GDP-D-Rha biosynthesis, GDP-Man => GDP-D-Rha (module M01018, complete in this genome)
Step 1: GDP-mannose => GDP-4-dehydro-6-deoxy-D-mannose. GDP-mannose <=> GDP-4-dehydro-6-deoxy-D-mannose + H2O (R00888, EC 4.2.1.47). Catalysed by GDPmannose 4,6-dehydratase: gmd (MTX78_05235).
Step 2: GDP-4-dehydro-6-deoxy-D-mannose => GDP-6-deoxy-D-mannose. GDP-6-deoxy-D-mannose + NAD+ <=> GDP-4-dehydro-6-deoxy-D-mannose + NADH + H+ (R03397, EC 1.1.1.281). Catalysed by GDP-4-dehydro-6-deoxy-D-mannose reductase: MTX78_04920. Alternatively: GDP-6-deoxy-D-mannose + NADP+ <=> GDP-4-dehydro-6-deoxy-D-mannose + NADPH + H+ (R03399, EC 1.1.1.281). Catalysed by GDP-4-dehydro-6-deoxy-D-mannose reductase: MTX78_04920.

## UDP-Gal biosynthesis, Gal => UDP-Gal (module M00554, complete in this genome)
Step 1: alpha-D-Galactose => alpha-D-Galactose 1-phosphate. ATP + alpha-D-Galactose <=> ADP + alpha-D-Galactose 1-phosphate (R01092, EC 2.7.1.6). Catalysed by galactokinase: MTX78_07345.
Step 2: alpha-D-Galactose 1-phosphate => UDP-alpha-D-galactose. UDP-glucose + alpha-D-Galactose 1-phosphate <=> D-Glucose 1-phosphate + UDP-alpha-D-galactose (R00955, EC 2.7.7.12). Catalysed by UDPglucose--hexose-1-phosphate uridylyltransferase: MTX78_07340.

## UDP-GlcA/GalA biosynthesis, UDP-Glc => UDP-GlcA => UDP-GalA (module M00999, complete in this genome)
Step 1: UDP-glucose => UDP-glucuronate. UDP-glucose + H2O + 2 NAD+ <=> UDP-glucuronate + 2 NADH + 2 H+ (R00286, EC 1.1.1.22). Catalysed by UDPglucose 6-dehydrogenase: MTX78_04855.
Step 2: UDP-glucuronate <=> UDP-D-galacturonate (R01385, EC 5.1.3.6). Catalysed by UDP-glucuronate 4-epimerase: MTX78_05980.

## UDP-Galf biosynthesis, UDP-Glc => UDP-Galf (module M01004, complete in this genome)
Step 1: UDP-glucose <=> UDP-alpha-D-galactose (R00291, EC 5.1.3.2). Catalysed by UDP-glucose 4-epimerase: galE (MTX78_21680).
Step 2: UDP-alpha-D-galactose <=> UDP-alpha-D-galactofuranose (R00505, EC 5.4.99.9). Catalysed by UDP-galactopyranose mutase: glf (MTX78_19195).

## UDP-MurNAc biosynthesis, Fru-6P => UDP-MurNAc (module M00995, partly present)
Step 1: D-Fructose 6-phosphate => D-Glucosamine 6-phosphate. L-Glutamine + D-Fructose 6-phosphate <=> L-Glutamate + D-Glucosamine 6-phosphate (R00768, EC 2.6.1.16). Catalysed by glutamine---fructose-6-phosphate transaminase (isomerizing): glmS (MTX78_00130).
Step 2: D-Glucosamine 6-phosphate => alpha-D-Glucosamine 1-phosphate. Reaction R02060. No gene is listed for this step.
Step 3: alpha-D-Glucosamine 1-phosphate => N-Acetyl-alpha-D-glucosamine 1-phosphate. Reaction R05332. No gene is listed for this step.
Step 4: N-Acetyl-alpha-D-glucosamine 1-phosphate => UDP-N-acetyl-alpha-D-glucosamine. Reaction R00416. No gene is listed for this step.
Step 5: UDP-N-acetyl-alpha-D-glucosamine => UDP-N-acetyl-3-(1-carboxyvinyl)-D-glucosamine. Phosphoenolpyruvate + UDP-N-acetyl-alpha-D-glucosamine <=> UDP-N-acetyl-3-(1-carboxyvinyl)-D-glucosamine + Orthophosphate (R00660, EC 2.5.1.7). Catalysed by UDP-N-acetylglucosamine 1-carboxyvinyltransferase: murA (MTX78_09665).
Step 6: UDP-N-acetyl-3-(1-carboxyvinyl)-D-glucosamine => UDP-N-acetylmuramate. UDP-N-acetylmuramate + NAD+ <=> UDP-N-acetyl-3-(1-carboxyvinyl)-D-glucosamine + NADH + H+ (R03191, EC 1.3.1.98). Catalysed by UDP-N-acetylmuramate dehydrogenase: murB (MTX78_13095). Alternatively: UDP-N-acetylmuramate + NADP+ <=> UDP-N-acetyl-3-(1-carboxyvinyl)-D-glucosamine + NADPH + H+ (R03192, EC 1.3.1.98). Catalysed by UDP-N-acetylmuramate dehydrogenase: murB.

## UDP-ManNAc3NAcA biosynthesis, UDP-GlcNAc => UDP-ManNAc3NAcA (module M01035, partly present)
Step 1: UDP-N-acetyl-alpha-D-glucosamine => UDP-N-acetyl-2-amino-2-deoxy-D-glucuronate. Reaction R00421 (MTX78_21685), as in step 1 of module M01036.
Step 2: UDP-N-acetyl-2-amino-2-deoxy-D-glucuronate => UDP-2-acetamido-2-deoxy-alpha-D-ribo-hex-3-uluronate. UDP-N-acetyl-2-amino-2-deoxy-D-glucuronate + NAD+ <=> UDP-2-acetamido-2-deoxy-alpha-D-ribo-hex-3-uluronate + NADH + H+ (R10140, EC 1.1.1.335). Catalysed by UDP-N-acetyl-2-amino-2-deoxyglucuronate dehydrogenase: MTX78_09015.
Step 3: UDP-2-acetamido-2-deoxy-alpha-D-ribo-hex-3-uluronate => UDP-2-acetamido-3-amino-2,3-dideoxy-alpha-D-glucuronate. UDP-2-acetamido-2-deoxy-alpha-D-ribo-hex-3-uluronate + L-Glutamate <=> UDP-2-acetamido-3-amino-2,3-dideoxy-alpha-D-glucuronate + 2-Oxoglutarate (R10141, EC 2.6.1.98). Catalysed by UDP-2-acetamido-2-deoxy-ribo-hexuluronate aminotransferase: MTX78_09005.
Step 4: UDP-2-acetamido-3-amino-2,3-dideoxy-alpha-D-glucuronate => UDP-2,3-diacetamido-2,3-dideoxy-alpha-D-glucuronate. Acetyl-CoA + UDP-2-acetamido-3-amino-2,3-dideoxy-alpha-D-glucuronate <=> CoA + UDP-2,3-diacetamido-2,3-dideoxy-alpha-D-glucuronate (R10100, EC 2.3.1.201). Catalysed by UDP-2-acetamido-3-amino-2,3-dideoxy-glucuronate N-acetyltransferase: MTX78_21690.
Step 5: UDP-2,3-diacetamido-2,3-dideoxy-alpha-D-glucuronate => UDP-2,3-diacetamido-2,3-dideoxy-alpha-D-mannuronate. Reaction R09600. No gene is listed for this step.

## UDP-Glc biosynthesis, Glc => UDP-Glc (module M00549, partly present)
Step 1: alpha-D-Glucose => alpha-D-Glucose 6-phosphate. ATP + alpha-D-Glucose <=> ADP + alpha-D-Glucose 6-phosphate (R01786, EC 2.7.1.2). Catalysed by glucokinase: MTX78_23685, MTX78_24100.
Step 2: alpha-D-Glucose 6-phosphate => D-Glucose 1-phosphate. D-Glucose 1-phosphate <=> alpha-D-Glucose 6-phosphate (R00959, EC 5.4.2.2). Catalysed by phosphoglucomutase: MTX78_15475.
Step 3: D-Glucose 1-phosphate => UDP-glucose. Reaction R00289. No gene is listed for this step.

## GDP-DDmanHep biosynthesis, sedoheptulose-7P => GDP-DDmanHep (module M01028, partly present)
Step 1: Sedoheptulose 7-phosphate <=> D-glycero-alpha-D-manno-Heptose 7-phosphate (R09769, EC 5.3.1.28). Catalysed by D-sedoheptulose 7-phosphate isomerase: lpcA.
Step 2: D-glycero-alpha-D-manno-Heptose 7-phosphate => D-glycero-alpha-D-manno-Heptose 1,7-bisphosphate. Reaction R09770. No gene is listed for this step.
Step 3: D-glycero-alpha-D-manno-Heptose 1,7-bisphosphate => D-glycero-alpha-D-manno-Heptose 1-phosphate. D-glycero-alpha-D-manno-Heptose 1,7-bisphosphate + H2O <=> D-glycero-alpha-D-manno-Heptose 1-phosphate + Orthophosphate (R09771, EC 3.1.3.83). Catalysed by D-glycero-D-manno-heptose 1,7-bisphosphate phosphatase: MTX78_16260.
Step 4: D-glycero-alpha-D-manno-Heptose 1-phosphate => GDP-D-glycero-alpha-D-manno-heptose. Reaction R09772. No gene is listed for this step.

## Further reactions
  UDP-N-acetyl-alpha-D-glucosamine => UDP-2-acetamido-2,6-dideoxy-beta-L-arabino-hexos-4-ulose. UDP-N-acetyl-alpha-D-glucosamine <=> UDP-2-acetamido-2,6-dideoxy-beta-L-arabino-hexos-4-ulose + H2O (R09697, EC 4.2.1.115). Catalysed by UDP-N-acetylglucosamine 4,6-dehydratase: pseB (MTX78_09165).
  D-Glucose 1-phosphate => CDP-glucose. CTP + D-Glucose 1-phosphate <=> Diphosphate + CDP-glucose (R00956, EC 2.7.7.33). Catalysed by glucose-1-phosphate cytidylyltransferase: rfbF (MTX78_05345).
  dTDP-3-amino-3,4,6-trideoxy-D-glucose => dTDP-D-desosamine. dTDP-3-amino-3,4,6-trideoxy-D-glucose + 2 S-Adenosyl-L-methionine <=> dTDP-D-desosamine + 2 S-Adenosyl-L-homocysteine (R06427, EC 2.1.1.234). Catalysed by dTDP-3-amino-3,4,6-trideoxy-alpha-D-glucopyranose N,N-dimethyltransferase: MTX78_24625.
  1,6-Anhydro-N-acetyl-beta-muramate => N-Acetylmuramic acid 6-phosphate. ATP + 1,6-Anhydro-N-acetyl-beta-muramate + H2O <=> ADP + N-Acetylmuramic acid 6-phosphate (R12755, EC 2.7.1.170). Catalysed by anhydro-N-acetylmuramic acid kinase: MTX78_19305.
  GDP-4-dehydro-6-deoxy-D-mannose => GDP-L-fucose. GDP-L-fucose + NADP+ <=> GDP-4-dehydro-6-deoxy-D-mannose + NADPH + H+ (R05692, EC 1.1.1.271). Catalysed by GDP-L-fucose synthase: MTX78_04900.
  alpha-D-Glucose 6-phosphate <=> D-Fructose 6-phosphate (R13199, EC 5.3.1.9). Catalysed by transaldolase / glucose-6-phosphate isomerase: MTX78_07475.
  UDP-L-arabinose <=> UDP-L-arabinofuranose (R09009, EC 5.4.99.9). Catalysed by UDP-galactopyranose mutase: glf.
  D-Fructose => D-Fructose 6-phosphate. ATP + D-Fructose <=> ADP + D-Fructose 6-phosphate (R00760, EC 2.7.1.4). Catalysed by fructokinase: MTX78_01090, MTX78_07190, MTX78_11080, MTX78_17990.

## Modules complete in this genome
  CMP-KDO biosynthesis, ribulose-5P => CMP-KDO (M00063)
  ADP-LDmanHep biosynthesis, sedoheptulose-7P => ADP-LDmanHep (M00064)
  UDP-Gal biosynthesis, Gal => UDP-Gal (M00554)
  dTDP-L-Rha biosynthesis, Glc-1P => dTDP-L-Rha (M00793)
  GDP-L-Fuc biosynthesis, GDP-Man => GDP-L-Fuc (M01016)
  UDP-GalNAcA biosynthesis, UDP-GlcNAc => UDP-GalNAcA (M01036)
  UDP-GlcA/GalA biosynthesis, UDP-Glc => UDP-GlcA => UDP-GalA (M00999)
  UDP-Galf biosynthesis, UDP-Glc => UDP-Galf (M01004)
  dTDP-D-Fuc4NAc biosynthesis, Glc-1P => dTDP-D-Fuc4NAc (M01025)
  GDP-Man biosynthesis, Fru-6P => GDP-Man (M01000)
  GDP-D-Rha biosynthesis, GDP-Man => GDP-D-Rha (M01018)
